Amino sugar and nucleotide sugar metabolism in Homo sapiens
Subsystem of ecModel_batch (SysBioChalmers/EnzymeConstrained_humanModels), a genome-scale metabolic model of Homo sapiens. It holds 39 reactions and 23 genes.

1. HMR_3986
   2 chitin-component + H2O => chitobiose  (extracellular)

2. HMR_7696
   dTTP + glucose-1-phosphate => dTDP-glucose + PPi  (cytosol)

3. (No1) (HMR_7697No1)
   dTDP-glucose [cytosol] + 5.6689e-05 prot_O95455 [extracellular] => 4,6-dideoxy-4-oxo-dTDP-D-glucose [cytosol] + H2O [cytosol]
   Genes: TGDS

4. HMR_8375, EC 3.2.1.14
   chitin-component + H2O => N-acetylglucosamine  (cytosol)
   Genes: MANSC1

5. (No1) (HMR_4524No1)
   ATP [cytosol] + N-acetylglucosamine [cytosol] + 0.00017514 prot_Q9UJ70 [extracellular] => ADP [cytosol] + N-acetylglucosamine-6-phosphate [cytosol]
   Genes: NAGK

6. (No1) (HMR_4629No1)
   H2O [cytosol] + N-acetylglucosamine-6-phosphate [cytosol] + 1.0643e-07 prot_Q9Y303 [extracellular] => acetate [cytosol] + glucosamine-6-phosphate [cytosol]
   Genes: AMDHD2

7. (arm) (arm_HMR_4299)
   glucosamine-6-phosphate + H2O => pmet_HMR_4299  (cytosol)
   Genes: GNPDA1 or GNPDA2

8. (No1) (HMR_4299No1)
   pmet_HMR_4299 [cytosol] + 1.0684e-06 prot_P46926 [extracellular] => fructose-6-phosphate [cytosol] + NH3 [cytosol]
   Genes: GNPDA1

9. (No1) (HMR_4300No1)
   fructose-6-phosphate [cytosol] + glutamine [cytosol] + 7.8247e-06 prot_Q06210 [extracellular] => glucosamine-6-phosphate [cytosol] + glutamate [cytosol]
   Genes: GFPT1

10. (No1) (HMR_4628No1)
   acetyl-CoA [cytosol] + glucosamine-6-phosphate [cytosol] + 1.2569e-05 prot_Q96EK6 [extracellular] => CoA [cytosol] + N-acetylglucosamine-6-phosphate [cytosol]
   Genes: GNPNAT1

11. (No1) (HMR_4631No1)
   N-acetylglucosamine-6-phosphate [cytosol] + 9.4482e-05 prot_O95394 [extracellular] => N-acetylglucosamine-1-phosphate [cytosol]
   Genes: PGM3

12. (arm) (arm_HMR_4158)
   N-acetylglucosamine-1-phosphate + UTP => pmet_HMR_4158  (cytosol)
   Genes: UAP1 or UAP1L1

13. (No1) (HMR_4158No1)
   pmet_HMR_4158 [cytosol] + 7.8691e-05 prot_Q16222 [extracellular] => PPi [cytosol] + UDP-N-acetylglucosamine [cytosol]
   Genes: UAP1

14. (No1) (HMR_4526No1)
   H2O [cytosol] + UDP-N-acetylglucosamine [cytosol] + 8.0128e-05 prot_Q9Y223 [extracellular] => N-acetyl-D-mannosamine [cytosol] + UDP [cytosol]
   Genes: GNE

15. (No1) (HMR_4527No1)
   N-acetyl-D-mannosamine [cytosol] + 5.4771e-06 prot_P51606 [extracellular] => N-acetylglucosamine [cytosol]
   Genes: RENBP

16. (reversible) (No1) (HMR_4527_REVNo1)
   N-acetylglucosamine [cytosol] + 5.4771e-06 prot_P51606 [extracellular] => N-acetyl-D-mannosamine [cytosol]
   Genes: RENBP

17. (No1) (HMR_4528No1)
   ATP [cytosol] + N-acetyl-D-mannosamine [cytosol] + 8.0128e-05 prot_Q9Y223 [extracellular] => ADP [cytosol] + N-acetylmannosamine-6-phosphate [cytosol]
   Genes: GNE

18. (No1) (HMR_4529No1)
   H2O [cytosol] + N-acetylmannosamine-6-phosphate [cytosol] + PEP [cytosol] + 0.00021204 prot_Q9NR45 [extracellular] => N-acetylneuraminate-9-phosphate [cytosol] + Pi [cytosol]
   Genes: NANS

19. (No1) (HMR_4530No1)
   H2O [cytosol] + N-acetylneuraminate-9-phosphate [cytosol] + 2.8607e-07 prot_Q8TBE9 [extracellular] => N-acetylneuraminate [cytosol] + Pi [cytosol]
   Genes: NANP

20. (No1) (HMR_8377No1)
   CTP [cytosol] + N-acetylneuraminate [cytosol] + 7.1408e-05 prot_Q8NFW8 [extracellular] => CMP-N-acetylneuraminate [cytosol] + PPi [cytosol]
   Genes: CMAS

21. (reversible) (No1) (HMR_4159_REVNo1)
   UDP-N-acetylglucosamine [cytosol] + 4.4587e-09 prot_Q14376 [extracellular] => UDP-N-acetyl-D-galactosamine [cytosol]
   Genes: GALE

22. (No1) (HMR_4159No1)
   UDP-N-acetyl-D-galactosamine [cytosol] + 1.1205e-06 prot_Q14376 [extracellular] => UDP-N-acetylglucosamine [cytosol]
   Genes: GALE

23. (No2) (HMR_4158No2)
   pmet_HMR_4158 [cytosol] + 1.1201 prot_Q3KQV9 [extracellular] => PPi [cytosol] + UDP-N-acetylglucosamine [cytosol]
   Genes: UAP1L1

24. (No2) (HMR_4299No2)
   pmet_HMR_4299 [cytosol] + 1.0684e-06 prot_Q8TDQ7 [extracellular] => fructose-6-phosphate [cytosol] + NH3 [cytosol]
   Genes: GNPDA2

25. (arm) (arm_HMR_3988)
   chitobiose + H2O => pmet_HMR_3988  (lysosome)
   Genes: HEXB or HEXD or HEXA

26. (No1) (HMR_3988No1)
   pmet_HMR_3988 [lysosome] + 2.0032e-07 prot_P07686 [extracellular] => 2 N-acetylglucosamine [lysosome]
   Genes: HEXB

27. (No2) (HMR_3988No2)
   pmet_HMR_3988 [lysosome] + 2.0032e-07 prot_Q8WVB3 [extracellular] => 2 N-acetylglucosamine [lysosome]
   Genes: HEXD

28. (No3) (HMR_3988No3)
   pmet_HMR_3988 [lysosome] + 2.0032e-07 prot_P06865 [extracellular] => 2 N-acetylglucosamine [lysosome]
   Genes: HEXA

29. (No1) (HMR_4124No1)
   UDP-glucuronate [endoplasmic reticulum] + 0.00016437 prot_Q8NBZ7 [extracellular] => CO2 [endoplasmic reticulum] + UDP-xylose [endoplasmic reticulum]
   Genes: UXS1

30. (arm) (arm_HMR_4494)
   ATP + glucosamine => pmet_HMR_4494  (cytosol)
   Genes: HKDC1 or HK2

31. (No1) (HMR_4494No1)
   4.4587e-06 prot_Q2TB90 [extracellular] + pmet_HMR_4494 [cytosol] => ADP [cytosol] + glucosamine-6-phosphate [cytosol]
   Genes: HKDC1

32. (No2) (HMR_4494No2)
   4.4587e-06 prot_P52789 [extracellular] + pmet_HMR_4494 [cytosol] => ADP [cytosol] + glucosamine-6-phosphate [cytosol]
   Genes: HK2

33. (No1) (HMR_4525No1)
   H2O [endoplasmic reticulum] + UDP-N-acetylglucosamine [endoplasmic reticulum] + 8.0128e-05 prot_Q9Y223 [extracellular] => N-acetyl-D-mannosamine [endoplasmic reticulum] + UDP [endoplasmic reticulum]
   Genes: GNE

34. (No1) (HMR_8371No1)
   H2O [cytosol] + mannose-6-phosphate [cytosol] + PEP [cytosol] + 0.00021204 prot_Q9NR45 [extracellular] => 3-deoxy-D-glycero-D-galacto-2-nonulosonic acid-9-phosphate [cytosol] + Pi [cytosol]
   Genes: NANS

35. (No1) (HMR_8672No1)
   UDP-glucuronate [Golgi apparatus] + 0.00016437 prot_Q8NBZ7 [extracellular] => CO2 [Golgi apparatus] + UDP-xylose [Golgi apparatus]
   Genes: UXS1

36. (No1) (HMR_4532No1)
   CMP-neuNGc [cytosol] + PPi [cytosol] + 7.1408e-05 prot_Q8NFW8 [extracellular] => CTP [cytosol] + neungc [cytosol]
   Genes: CMAS

37. (reversible) (No1) (HMR_4532_REVNo1)
   CTP [cytosol] + neungc [cytosol] + 7.1408e-05 prot_Q8NFW8 [extracellular] => CMP-neuNGc [cytosol] + PPi [cytosol]
   Genes: CMAS

38. (No1) (HMR_4536No1)
   CMP-N-acetylneuraminate [nucleus] + PPi [nucleus] + 7.1408e-05 prot_Q8NFW8 [extracellular] => CTP [nucleus] + N-acetylneuraminate [nucleus]
   Genes: CMAS

39. (reversible) (No1) (HMR_4536_REVNo1)
   CTP [nucleus] + N-acetylneuraminate [nucleus] + 7.1408e-05 prot_Q8NFW8 [extracellular] => CMP-N-acetylneuraminate [nucleus] + PPi [nucleus]
   Genes: CMAS

Genes: MANSC1, HEXB, HEXD, HEXA, UXS1, UAP1, UAP1L1, GALE, GNPDA1, GNPDA2, GFPT1, HKDC1, HK2, NAGK, GNE, RENBP, NANS, NANP, CMAS, GNPNAT1, AMDHD2, PGM3, TGDS